Tryptophan metabolism in Escherichia coli O44:H18 (strain 042 / EAEC)
Subsystem of Path2Models BMID000000142454, a genome-scale metabolic model of Escherichia coli O44:H18 (strain 042 / EAEC). It holds 7 reactions and 9 genes.
The model assigns no subsystems; reactions are grouped by the KEGG pathway of their KEGG reaction, so a group may be only a fragment of its pathway. Arrows are two-way because the pipeline did not curate directions.

reaction | equation | compartment | EC | gene rule | PMID
(S)-3-Hydroxybutanoyl-CoA hydro-lyase | H2O + crotonoyl-CoA(4-) <-> (S)-3-hydroxybutanoyl-CoA(4-) | intracellular | 4.2.1.-, 4.2.1.116, 4.2.1.17, 4.2.1.55 | EC042_2581 or EC042_4224 | -
(S)-3-Hydroxybutanoyl-CoA:NAD+ oxidoreductase | H(+) + NADH(2-) + acetoacetyl-CoA(4-) <-> (S)-3-hydroxybutanoyl-CoA(4-) + NAD(+) | intracellular | 1.1.1.157, 1.1.1.211, 1.1.1.35 | EC042_2581 or EC042_4224 | -
2-oxoadipate dehydrogenase complex | CoA + 2-oxoadipate(2-) + NAD(+) <-> NADH(2-) + CO(2) + glutaryl-CoA(5-) | intracellular | 1.2.1.52, 1.2.4.2, 1.8.1.4, 2.3.1.61 | EC042_0743 | -
Acetyl-CoA:acetyl-CoA C-acetyltransferase | CoA + acetoacetyl-CoA(4-) <-> 2 acetyl-CoA(4-) | intracellular | 2.3.1.16, 2.3.1.9 | EC042_2465 or EC042_3042 | -
R02670 | 2 H(+) + 2 hydrogen peroxide + 2 superoxide + Cinnavalininate <-> 2 3-hydroxyanthranilate + 4 dioxygen | intracellular | 1.11.1.21, 1.11.1.6 | EC042_1897 or EC042_4318 | -
L-tryptophan indole-lyase (deaminating; pyruvate-forming) | H2O + L-tryptophan zwitterion <-> NH4(+) + pyruvate + indole | intracellular | 4.1.99.1 | EC042_4065 or MetaCyc_GCV7_4110_MONOMER | -
R04293 | H2O + quinolinate(2-) <-> cis,cis-2-amino-3-(3-oxoprop-1-enyl)but-2-enedioate | intracellular | - | - | -

Genes: EC042_2581, EC042_4224, EC042_2465, EC042_3042, EC042_1897, EC042_4318, EC042_0743, EC042_4065, MetaCyc_GCV7_4110_MONOMER